CDP-diacylglycerol biosynthesis I in an organism or community that the file does not name
Subsystem of output_pathwaytools_sf301 (PaulineGHG/aucomana), a genome-scale metabolic model of an organism or community that the file does not name. It holds 3 reactions and 3 genes.

reaction | equation | compartment | EC | gene rule | PMID
glycerol-3-phosphate acyltransferase | an acyl-CoA + sn-glycerol 3-phosphate → a 1-acyl-sn-glycerol 3-phosphate + CoA | cytosol | - | SF4164 | -
1-acyl-sn-glycerol-3-phosphate acyltransferase | an acyl-CoA + a 1-acyl-sn-glycerol 3-phosphate → a 1,2-diacyl-sn-glycerol 3-phosphate + CoA | cytosol | - | SF3062 | -
CDP-diglyceride synthetase | H+ + CTP + a 1,2-diacyl-sn-glycerol 3-phosphate → a CDP-diacylglycerol + diphosphate | cytosol | - | SF0165 | -

Genes: SF0165, SF4164, SF3062